One subsystem of AGORA2 Staphylococcus epidermidis 12142587, a genome-scale metabolic model of Staphylococcus epidermidis 12142587, version 2.01: 15 reactions and 24 genes.

reaction | equation | compartment | EC | gene rule | PMID
ATP:erythritol 4-phosphotransferase | ATP + Erythritol <-> ADP + D-Erythritol 4-phosphate | cytosol | - | C775_RS0101145 or WP_002476673.1 | -
D-Fructose 1-Phosphate D-Glyceraldehyde-3-Phosphate-Lyase | D-Fructose 1-phosphate <-> Dihydroxyacetone phosphate + D-Glyceraldehyde | cytosol | 4.1.2.13 | C775_RS0106520 | -
Triokinase | ATP + D-Glyceraldehyde -> ADP + Glyceraldehyde 3-phosphate + H+ | cytosol | 2.7.1.28 | WP_017464610.1 or C775_RS0104950 | -
Fucokinase | ATP + L-fucose -> ADP + L-Fucose 1-phosphate + H+ | cytosol | 2.7.1.52 | C775_RS0103765 or WP_001830344.1 | -
Hexokinase (D-Mannose:ATP) | ATP + D-Mannose -> ADP + H+ + D-Mannose 6-phosphate | cytosol | 2.7.1.1, 2.7.1.7 | - | -
Mannose-6-Phosphate Isomerase | D-Mannose 6-phosphate <-> D-Fructose 6-phosphate | cytosol | 5.3.1.8 | (C775_RS0107330 or WP_002493780.1 or WP_002474638.1) or C775_RS0106615 | -
ADP:D-fructose-6-phosphate 1-phosphotransferase | ADP + D-Fructose 6-phosphate <-> AMP + D-Fructose 1,6-bisphosphate + H+ | cytosol | - | C775_RS0103875 or WP_017464508.1 | -
ITP:D-fructose-6-phosphate 1-phosphotransferase | D-Fructose 6-phosphate + ITP(3-) <-> D-Fructose 1,6-bisphosphate + H+ + IDP(3-) | cytosol | - | WP_002474112.1 or C775_RS0111050 or C775_RS0111055 | -
UTP:D-Fructose-6-Phosphate 1-Phosphotransferase | D-Fructose 6-phosphate + UTP -> D-Fructose 1,6-bisphosphate + H+ + UDP | cytosol | - | C775_RS0111055 or WP_002474112.1 or C775_RS0111050 | -
Phosphomannomutase | D-Mannose 1-phosphate <-> D-Mannose 6-phosphate | cytosol | 5.4.2.8 | C775_RS0104070 | -
Alpha-galactosidase (EC 3.2.1.22) | H2O + mannotriose (beta-1,4) <-> D-Galactose + Melibiose | cytosol | 3.2.1.22 | WP_029376572.1 | -
salicylaldehyde:NAD+ oxidoreductase | H2O + NAD+ + Salicylaldehyde <-> 2 H+ + NADH + Salicylic acid, o-Hydroxybenzoic acid | cytosol | - | WP_002473708.1 or C775_RS0100700 | -
xylose isomerase | D-glucose <-> D-Fructose | cytosol | 5.3.1.5 | C775_RS0102540 or WP_017464390.1 | -
Hexokinase (D-Fructose:ATP) | ATP + D-Fructose -> ADP + D-Fructose 6-phosphate + H+ | cytosol | 2.7.1.1, 2.7.1.4 | WP_017464900.1 or C775_RS0108350 | -
UTP:D-Tagatose 6-phosphate 1-phosphotransferase | D-Tagatose 6-phosphate + UTP <-> H+ + D-Tagatose 1,6-biphosphate + UDP | cytosol | - | WP_002474112.1 or C775_RS0111050 or C775_RS0111055 | -

Genes: C775_RS0103875, WP_017464508.1, C775_RS0101145, WP_002476673.1, C775_RS0106520, C775_RS0103765, WP_001830344.1, WP_017464900.1, C775_RS0108350, WP_002474112.1, C775_RS0111050, C775_RS0111055, C775_RS0107330, WP_002493780.1, WP_002474638.1, C775_RS0106615, WP_029376572.1, C775_RS0104070, WP_002473708.1, C775_RS0100700, WP_017464610.1, C775_RS0104950, C775_RS0102540, WP_017464390.1

Subsystem: Fructose and mannose metabolism